glycerol degradation to butanol in an organism or community that the file does not name
Subsystem of output_orthofinder_from_ec042 (PaulineGHG/aucomana), a genome-scale metabolic model of an organism or community that the file does not name. It holds 6 reactions and 9 genes.

1. enolase
   2-phospho-D-glycerate <-> H2O + phosphoenolpyruvate  (cytosol)
   Genes: EcHS_A2923

2. pyruvate kinase I
   phosphoenolpyruvate + ADP + H+ -> pyruvate + ATP  (cytosol)
   Genes: (EcHS_A1947) or (EcHS_A1757)

3. phosphoglycerate mutase 2
   2-phospho-D-glycerate <-> 3-phospho-D-glycerate  (cytosol)
   Genes: (EcHS_A3824) or (EcHS_A4631)

4. phosphoglycerate kinase
   3-phospho-D-glycerate + ATP <-> 3-phospho-D-glyceroyl phosphate + ADP  (cytosol)
   Genes: EcHS_A3084

5. glyceraldehyde-3-phosphate dehydrogenase C
   D-glyceraldehyde 3-phosphate + phosphate + NAD+ <-> H+ + 3-phospho-D-glyceroyl phosphate + NADH  (cytosol)
   Genes: (EcHS_A1499) or (EcHS_A1864)

6. triosephosphate isomerase
   D-glyceraldehyde 3-phosphate <-> glycerone phosphate  (cytosol)
   Genes: EcHS_A4150

Genes: EcHS_A2923, EcHS_A3824, EcHS_A4631, EcHS_A1499, EcHS_A1864, EcHS_A1947, EcHS_A1757, EcHS_A3084, EcHS_A4150